Organism: Bos taurus
Category: Metabolite Pathway / Metabolic
Propagated by homology from SMP0022566

Description:
A triglyceride (TG, triacylglycerol, TAG, or triacylglyceride) is an ester derived from glycerol and three fatty acids. Triglycerides are the main constituents of body fat in humans and other animals, as well as vegetable fat. They are also present in the blood to enable the bidirectional transference of adipose fat and blood glucose from the liver, and are a major component of human skin oils. (Wikipedia) De novo biosynthesis of triglycerides is also known as the phosphatidic acid pathway, and it is mainly associated with the liver and adipose tissue. All membrane-localized enzymes are coloured dark green in the image. First, dihydroxyacetone phosphate (or glycerone phosphate) from glycolysis is used by the cytosolic enzyme glycerol-3-phosphate dehydrogenase [NAD(+)] to synthesize sn-glycerol 3-phosphate. Second, the mitochondrial outer membrane enzyme glycerol-3-phosphate acyltransferase esterifies an acyl-group to the sn-1 position of sn-glycerol 3-phosphate to form 1-acyl-sn-glycerol 3-phosphate (lysophosphatidic acid or LPA). The next three steps are localized to the endoplasmic reticulum membrane. The enzyme 1-acyl-sn-glycerol-3-phosphate acyltransferase converts LPA into phosphatidic acid (1,2-diacyl-sn-glycerol 3-phosphate) by esterifying an acyl-group to the sn-2 position of the glycerol backbone. Next, magnesium-dependent phosphatidate phosphatase catalyzes the conversion of phosphatidic acid into diacylglycerol. Last, the enzyme diacylglycerol O-acyltransferase synthesizes triacylglycerol from diacylglycerol and a fatty acyl-CoA.

Proteins:
Glycerol-3-phosphate dehydrogenase [NAD(+)], cytoplasmic (GPD1, Q5EA88)

Metabolites:
Coenzyme A; DG(20:1(11Z)/14:0/0:0); Dihydroxyacetone phosphate; Glycerol 3-phosphate; Gondoyl-CoA; Hydrogen Ion; LysoPA(20:1(11Z)/0:0); NAD; NADH; PA(20:1(11Z)/14:0); Phosphate; Tetradecanoyl-CoA ; TG(20:1(11Z)/14:0/20:1(11Z)); Water

Reactions among these elements:
1. Dihydroxyacetone phosphate + NADH => Glycerol 3-phosphate + NAD; enzyme: Glycerol-3-phosphate dehydrogenase [NAD(+)], cytoplasmic (GPD1)
2. Gondoyl-CoA + Glycerol 3-phosphate => Coenzyme A + LysoPA(20:1(11Z)/0:0); enzyme: Glycerol-3-phosphate acyltransferase (GNPAT)
3. LysoPA(20:1(11Z)/0:0) + Tetradecanoyl-CoA  => Coenzyme A + PA(20:1(11Z)/14:0); enzyme: 1-Acyl-sn-glycerol-3-phosphate acyltransferase
4. PA(20:1(11Z)/14:0) + Water => DG(20:1(11Z)/14:0/0:0) + Phosphate; enzyme: Phosphatidate phosphatase
5. DG(20:1(11Z)/14:0/0:0) + Gondoyl-CoA => TG(20:1(11Z)/14:0/20:1(11Z)) + Coenzyme A; enzyme: Diacylglycerol O-acyltransferase

References:
PMID 16305752, PMID 16276094, PMID 11860120, PMID 19393038, PMID 11827942, PMID 12077321

Pathway: De Novo Triacylglycerol Biosynthesis TG(20:1(11Z)/14:0/20:1(11Z)) (SMP0155254)